ST32133_grampos_2022gapclosed (jeremymchacon/comets_protocols): Threonine and Lysine Metabolism
Organism: an organism or community that the file does not name
13 reactions and 22 genes.
The model file names no subsystems; reactions are grouped by the subsystem or pathway that their identifiers have in BiGG, VMH, KEGG or MetaCyc, so a group may be only a fragment of its pathway.

1. Aspartate kinase (ASPK), EC 2.7.2.4
   L-Aspartate + ATP <-> 4-Phospho-L-aspartate + ADP  (cytosol)
   Genes: ST2676251655

2. Aspartate-semialdehyde dehydrogenase (ASAD), EC 1.2.1.11
   L-Aspartate 4-semialdehyde + NADP+ + Phosphate <-> 4-Phospho-L-aspartate + H+ + NADPH  (cytosol)
   Genes: G_ST2676250587 or ST2676251654

3. L-allo-threonine dehydrogenase (ATHRDHr), EC 1.1.1.381
   L-Allo-threonine + NADP+ <-> L-2-Amino-3-oxobutanoate + H+ + NADPH  (cytosol)
   Genes: ST2676251376

4. Homoserine dehydrogenase (NADPH) (HSDy), EC 1.1.1.3
   L-Homoserine + NADP+ <-> L-Aspartate 4-semialdehyde + H+ + NADPH  (cytosol)
   Genes: ST2676253622

5. Dihydrodipicolinate synthase (DHDPS)
   L-Aspartate 4-semialdehyde + Pyruvate -> 2,3-Dihydrodipicolinate + H+ + 2 H2O  (cytosol)
   Genes: G_ST2676254153 or ST2676255127

6. Dihydrodipicolinate reductase (NADPH) (DHDPRy), EC 1.3.1.26
   2,3-Dihydrodipicolinate + H+ + NADPH -> NADP+ + 2,3,4,5-Tetrahydrodipicolinate  (cytosol)
   Genes: ST2676254148

7. Tetrahydrodipicolinate succinylase (THDPS), EC 2.3.1.117
   H2O + Succinyl-CoA + 2,3,4,5-Tetrahydrodipicolinate -> CoA + N-Succinyl-2-L-amino-6-oxoheptanedioate  (cytosol)
   Genes: ST2676249634

8. Succinyldiaminopimelate transaminase (SDPTA), EC 2.6.1.17
   2-Oxoglutarate + N-Succinyl-LL-2,6-diaminoheptanedioate <-> L-Glutamate + N-Succinyl-2-L-amino-6-oxoheptanedioate  (cytosol)
   Genes: G_ST2676251709 or ST2676253416

9. Homoserine kinase (HSK), EC 2.7.1.39
   ATP + L-Homoserine -> ADP + H+ + O-Phospho-L-homoserine  (cytosol)
   Genes: ST2676253624

10. Threonine synthase (THRS), EC 4.2.3.1
   H2O + O-Phospho-L-homoserine -> Phosphate + L-Threonine  (cytosol)
   Genes: G_ST2676252567 or ST2676253623

11. Succinyl-diaminopimelate desuccinylase (SDPDS), EC 3.5.1.18
   H2O + N-Succinyl-LL-2,6-diaminoheptanedioate -> LL-2,6-Diaminoheptanedioate + Succinate  (cytosol)
   Genes: G_ST2676253419 or ST2676254936 or ST2676255829

12. Diaminopimelate epimerase (DAPE), EC 5.1.1.7
   LL-2,6-Diaminoheptanedioate <-> Meso-2,6-Diaminoheptanedioate  (cytosol)
   Genes: ST2676254201

13. Diaminopimelate decarboxylase (DAPDC), EC 4.1.1.20
   Meso-2,6-Diaminoheptanedioate + H+ -> CO2 + L-Lysine  (cytosol)
   Genes: G_ST2676247426 or ST2676250868 or ST2676252959 or ST2676253621